Phosphatidylcholine Biosynthesis PC(20:0/22:6(4Z,7Z,10Z,13Z,16Z,19Z)) (SMP0087039, PW088058)

Organism: Rattus norvegicus
Category: Metabolite Pathway / Metabolic
Propagated by homology from PW015460

Reactions:
1. PS(20:0/22:6(4Z,7Z,10Z,13Z,16Z,19Z)) => Carbon dioxide + PE(20:0/22:6(4Z,7Z,10Z,13Z,16Z,19Z)); catalysed by Phosphatidylserine decarboxylase proenzyme, mitochondrial (Pisd)
2. Transport: PE(20:0/22:6(4Z,7Z,10Z,13Z,16Z,19Z)) [Endoplasmic Reticulum Membrane] => PE(20:0/22:6(4Z,7Z,10Z,13Z,16Z,19Z)) [Mitochondrial membrane]
3. Transport: PE(20:0/22:6(4Z,7Z,10Z,13Z,16Z,19Z)) [Mitochondrial Inner Membrane] => PE(20:0/22:6(4Z,7Z,10Z,13Z,16Z,19Z)) [Mitochondrial membrane]
4. S-Adenosylmethionine + PE(20:0/22:6(4Z,7Z,10Z,13Z,16Z,19Z)) => S-Adenosylhomocysteine + PE-NMe(20:0/22:6(4Z,7Z,10Z,13Z,16Z,19Z)); catalysed by Phosphatidylethanolamine N-methyltransferase (Pemt)
5. PE-NMe(20:0/22:6(4Z,7Z,10Z,13Z,16Z,19Z)) + S-Adenosylmethionine => S-Adenosylhomocysteine + PE-NMe2(20:0/22:6(4Z,7Z,10Z,13Z,16Z,19Z)); catalysed by Phosphatidylethanolamine N-methyltransferase (Pemt); EC 2.1.1.71
6. PE-NMe2(20:0/22:6(4Z,7Z,10Z,13Z,16Z,19Z)) + S-Adenosylmethionine => S-Adenosylhomocysteine + PC(20:0/22:6(4Z,7Z,10Z,13Z,16Z,19Z)); catalysed by Phosphatidylethanolamine N-methyltransferase (Pemt); EC 2.1.1.71
7. Transport: PC(20:0/22:6(4Z,7Z,10Z,13Z,16Z,19Z)) [Endoplasmic Reticulum Membrane] => PC(20:0/22:6(4Z,7Z,10Z,13Z,16Z,19Z)) [Mitochondrial membrane]
8. Ethanolamine + Adenosine triphosphate => Adenosine diphosphate + Hydrogen Ion + O-Phosphoethanolamine; catalysed by Choline/ethanolamine kinase (Chka); EC 2.7.1.82
9. Cytidine triphosphate + O-Phosphoethanolamine => CDP-Ethanolamine + Pyrophosphate; catalysed by Ethanolamine-phosphate cytidylyltransferase (Pcyt2); EC 2.7.7.14
10. CDP-Ethanolamine + DG(20:0/22:6(4Z,7Z,10Z,13Z,16Z,19Z)/0:0) => Cytidine monophosphate + PE(20:0/22:6(4Z,7Z,10Z,13Z,16Z,19Z)); catalysed by Cholinephosphotransferase 1 (Chpt1)
11. Choline + Adenosine triphosphate => Adenosine diphosphate + Phosphorylcholine; catalysed by Choline/ethanolamine kinase (Chka)
12. Cytidine triphosphate + Phosphorylcholine => CDP-Choline + Pyrophosphate; catalysed by Choline-phosphate cytidylyltransferase (Pcyt1a); EC 2.7.7.15
13. DG(20:0/22:6(4Z,7Z,10Z,13Z,16Z,19Z)/0:0) + CDP-Choline => Cytidine monophosphate + PC(20:0/22:6(4Z,7Z,10Z,13Z,16Z,19Z)) + Hydrogen Ion; catalysed by Cholinephosphotransferase 1 (Chpt1)

Proteins:
Phosphatidylethanolamine N-methyltransferase (Pemt, Q08388); Phosphatidylserine decarboxylase proenzyme, mitochondrial (Pisd, D3ZAW2); Choline-phosphate cytidylyltransferase A (Pcyt1a, P19836); Ethanolamine-phosphate cytidylyltransferase (Pcyt2, O88637); Choline kinase alpha (Chka, Q01134); Cholinephosphotransferase 1 (Chpt1, Q66H21)

Metabolites:
Adenosine diphosphate; Adenosine triphosphate; CDP-Choline; CDP-Ethanolamine; Carbon dioxide; Choline; Cytidine monophosphate; Cytidine triphosphate; DG(20:0/22:6(4Z,7Z,10Z,13Z,16Z,19Z)/0:0); Ethanolamine; Hydrogen Ion; O-Phosphoethanolamine; PC(20:0/22:6(4Z,7Z,10Z,13Z,16Z,19Z)); PE(20:0/22:6(4Z,7Z,10Z,13Z,16Z,19Z)); PE-NMe(20:0/22:6(4Z,7Z,10Z,13Z,16Z,19Z)); PE-NMe2(20:0/22:6(4Z,7Z,10Z,13Z,16Z,19Z)); PS(20:0/22:6(4Z,7Z,10Z,13Z,16Z,19Z)); Phosphorylcholine; Pyrophosphate; S-Adenosylhomocysteine; S-Adenosylmethionine

Summary:
Phosphatidylcholines (PC) are a class of phospholipids that incorporate a phosphocholine headgroup into a diacylglycerol backbone. They are the most abundant phospholipid in eukaryotic cell membranes and has both structural and signalling roles. In eukaryotes, there exist two phosphatidylcholine biosynthesis pathways: the Kennedy pathway and the methylation pathway. The Kennedy pathway begins with the direct phosphorylation of free choline into phosphocholine followed by conversion into CDP-choline and subsequently phosphatidylcholine. It is the major synthesis route in animals. The methylation pathway involves the 3 successive methylations of phosphatidylethanolamine to form phosphatidylcholine. The first reaction of the Kennedy pathway involves the cytosol-localized enzyme choline/ethanolamine kinase catalyzing the conversion of choline into phosphocholine. Second, choline-phosphate cytidylyltransferase, localized to the endoplasmic reticulum membrane, catalyzes the conversion of phosphocholine to CDP-choline. Last, choline/ethanolaminephosphotransferase catalyzes phosphatidylcholine biosynthesis from CDP-choline. It requires either magnesium or manganese ions as cofactors. A parallel Kennedy pathway forms phosphatidylethanolamine from ethanolamine - the only difference being a different enzyme, ethanolamine-phosphate cytidylyltransferase, catalyzing the second step. Phosphatidylethanolamine is also synthesized from phosphatidylserine in the mitochondrial membrane by phosphatidylserine decarboxylase. Phosphatidylethanolamine funnels into the methylation pathway in which phosphatidylethanolamine N-methyltransferase (PEMT) then catalyzes three sequential N-methylation steps to convert phosphatidylethanolamine to phosphatidylcholine. PEMT uses S-adenosyl-L-methionine as a methyl donor.

References:
PMID 10493918, PMID 15489334, PMID 22673903, PMID 2166941, PMID 8381041